A KEGG organism pathway
Organism: Shigella boydii CDC 3083-94 (serotype 18) (Prokaryotes > Bacteria > Enterobacteria > Shigella) (part 5 of 9)
Derived from the reference map by orthology, which does not show that the pathway is active here.

[Reaction sequence 61]
3) 3-(4-Hydroxyphenyl)pyruvate <=> L-Tyrosine. L-Tyrosine + 2-Oxoglutarate <=> 3-(4-Hydroxyphenyl)pyruvate + L-Glutamate (R00734, EC 2.6.1.1, 2.6.1.57, 2.6.1.9). Catalysed by aspartate aminotransferase: aspC; histidinol-phosphate aminotransferase: hisC; aromatic-amino-acid transaminase: tyrB.

[Reaction sequence 62]
1) L-Glutamate <=> L-Glutamyl 5-phosphate. ATP + L-Glutamate <=> ADP + L-Glutamyl 5-phosphate (R00239, EC 2.7.2.11). Catalysed by glutamate 5-kinase: proB (SbBS512_E0239).
2) L-Glutamyl 5-phosphate <=> L-Glutamate 5-semialdehyde. L-Glutamate 5-semialdehyde + Orthophosphate + NADP+ <=> L-Glutamyl 5-phosphate + NADPH + H+ (R03313, EC 1.2.1.41). Catalysed by glutamate-5-semialdehyde dehydrogenase: proA (SbBS512_E0240).
3) L-Glutamate 5-semialdehyde <=> (S)-1-Pyrroline-5-carboxylate. L-Glutamate 5-semialdehyde <=> (S)-1-Pyrroline-5-carboxylate + H2O (R03314). Non-enzymatic.
4) (S)-1-Pyrroline-5-carboxylate <=> L-Proline. L-Proline + NADP+ <=> (S)-1-Pyrroline-5-carboxylate + NADPH + H+ (R01251, EC 1.5.1.2). Catalysed by pyrroline-5-carboxylate reductase: proC (SbBS512_E0303).

[Reaction sequence 63]
1) Phosphatidate <=> CDP-diacylglycerol. CTP + Phosphatidate <=> Diphosphate + CDP-diacylglycerol (R01799, EC 2.7.7.41). Catalysed by phosphatidate cytidylyltransferase: cdsA1 (SbBS512_E0168), SbBS512_E1625, SbBS512_E1628.
2) CDP-diacylglycerol <=> Phosphatidylserine. CDP-diacylglycerol + L-Serine <=> CMP + Phosphatidylserine (R01800, EC 2.7.8.8). Catalysed by CDP-diacylglycerol---serine O-phosphatidyltransferase: pssA (SbBS512_E2951).
3) Phosphatidylserine <=> Phosphatidylethanolamine. Phosphatidylserine <=> Phosphatidylethanolamine + CO2 (R02055, EC 4.1.1.65). Catalysed by phosphatidylserine decarboxylase: psd (SbBS512_E4692).

[Reaction sequence 64]
1) Carbamoyl phosphate + L-Ornithine <=> L-Citrulline. Carbamoyl phosphate + L-Ornithine <=> Orthophosphate + L-Citrulline (R01398, EC 2.1.3.3). Catalysed by ornithine carbamoyltransferase: argF (SbBS512_E4829).
2) L-Citrulline + L-Aspartate <=> N-(L-Arginino)succinate. ATP + L-Citrulline + L-Aspartate <=> AMP + Diphosphate + N-(L-Arginino)succinate (R01954, EC 6.3.4.5). Catalysed by argininosuccinate synthase: argG (SbBS512_E3599).
3) N-(L-Arginino)succinate <=> L-Arginine + Fumarate. N-(L-Arginino)succinate <=> Fumarate + L-Arginine (R01086, EC 4.3.2.1). Catalysed by argininosuccinate lyase: argH (SbBS512_E4446).

[Reaction sequence 65]
1) D-Fructose 6-phosphate <=> D-Mannose 6-phosphate. D-Mannose 6-phosphate <=> D-Fructose 6-phosphate (R00772, EC 5.3.1.8). Catalysed by mannose-6-phosphate isomerase: manA (SbBS512_E1799).
2) D-Mannose 6-phosphate <=> D-Mannose 1-phosphate (R01818, EC 5.4.2.8). Catalysed by phosphomannomutase: cpsG (SbBS512_E1184).
3) D-Mannose 1-phosphate <=> GDP-mannose. GTP + D-Mannose 1-phosphate <=> Diphosphate + GDP-mannose (R00885, EC 2.7.7.13). Catalysed by mannose-1-phosphate guanylyltransferase: cpsB (SbBS512_E1183).

[Reaction sequence 66]
1) L-Serine <=> O-Acetyl-L-serine. L-Serine + Acetyl-CoA <=> O-Acetyl-L-serine + CoA (R00586, EC 2.3.1.30). Catalysed by serine O-acetyltransferase: SbBS512_E0871, cysE (SbBS512_E4035).
2) O-Acetyl-L-serine + Hydrogen sulfide <=> L-Cysteine. O-Acetyl-L-serine + Hydrogen sulfide <=> L-Cysteine + Acetate (R00897, EC 2.5.1.47). Catalysed by cysteine synthase: cysK (SbBS512_E2766).

[Reaction sequence 67 (genes listed for only part of it)]
1) Dimethylallyl diphosphate + Isopentenyl diphosphate <=> Geranyl diphosphate. Dimethylallyl diphosphate + Isopentenyl diphosphate <=> Diphosphate + Geranyl diphosphate (R01658, EC 2.5.1.1). Catalysed by farnesyl diphosphate synthase: ispA (SbBS512_E0342).
2) Geranyl diphosphate + Isopentenyl diphosphate <=> trans,trans-Farnesyl diphosphate. Geranyl diphosphate + Isopentenyl diphosphate <=> Diphosphate + trans,trans-Farnesyl diphosphate (R02003, EC 2.5.1.10). Catalysed by farnesyl diphosphate synthase: ispA.
3) trans,trans-Farnesyl diphosphate + Isopentenyl diphosphate <=> Geranylgeranyl diphosphate. Reaction R02061. No gene is listed for this step.

[Reaction sequence 68]
1) L-Glutamate <=> gamma-L-Glutamyl-L-cysteine. ATP + L-Glutamate + L-Cysteine <=> ADP + Orthophosphate + gamma-L-Glutamyl-L-cysteine (R00894, EC 6.3.2.2). Catalysed by glutamate---cysteine ligase: gshA (SbBS512_E3188); glutamate---cysteine ligase / carboxylate-amine ligase: ybdK (SbBS512_E0476).
2) gamma-L-Glutamyl-L-cysteine <=> Glutathione. ATP + gamma-L-Glutamyl-L-cysteine + Glycine <=> ADP + Orthophosphate + Glutathione (R00497, EC 6.3.2.3). Catalysed by glutathione synthase: gshB (SbBS512_E3379).

[Reaction sequence 69]
1) Acetyl-CoA <=> Acetyl phosphate. Acetyl-CoA + Orthophosphate <=> CoA + Acetyl phosphate (R00230, EC 2.3.1.8). Catalysed by phosphotransacetylase: eutD (SbBS512_E2824); phosphate acetyltransferase: pta (SbBS512_E2673).
2) Acetyl phosphate <=> Acetate. ATP + Acetate <=> ADP + Acetyl phosphate (R00315, EC 2.7.2.1). Catalysed by acetate kinase: ackA (SbBS512_E2672).

[Reaction sequence 70]
1) Starch <=> D-Glucose 1-phosphate. Starch + Orthophosphate <=> Amylose + D-Glucose 1-phosphate (R02111, EC 2.4.1.1). Catalysed by glycogen phosphorylase: malP (SbBS512_E3798), glgP (SbBS512_E3896); 4-alpha-glucanotransferase: malQ (SbBS512_E3797); glycogen debranching enzyme: glgX (SbBS512_E3893).
2) D-Glucose 1-phosphate <=> D-Glucose 6-phosphate (R08639, EC 5.4.2.2). Catalysed by phosphoglucomutase: pgm (SbBS512_E0562).

[Reaction sequence 71]
1) L-Proline <=> (S)-1-Pyrroline-5-carboxylate. L-Proline + Quinone <=> (S)-1-Pyrroline-5-carboxylate + Hydroquinone (R01253, EC 1.5.5.2). Catalysed by RHH-type transcriptional regulator, proline utilization regulon repressor / proline dehydrogenase / delta 1-pyrroline-5-carboxylate dehydrogenase: putA (SbBS512_E2304).
2) (S)-1-Pyrroline-5-carboxylate <=> L-Glutamate 5-semialdehyde. L-Glutamate 5-semialdehyde <=> (S)-1-Pyrroline-5-carboxylate + H2O (R03314). Non-enzymatic.
3) L-Glutamate 5-semialdehyde <=> L-Glutamate. L-Glutamate 5-semialdehyde + NADP+ + H2O <=> L-Glutamate + NADPH + H+ (R13148, EC 1.2.1.88). Catalysed by RHH-type transcriptional regulator, proline utilization regulon repressor / proline dehydrogenase / delta 1-pyrroline-5-carboxylate dehydrogenase: putA.

[Reaction sequence 72]
1) GDP-mannose <=> GDP-4-dehydro-6-deoxy-D-mannose. GDP-mannose <=> GDP-4-dehydro-6-deoxy-D-mannose + H2O (R00888, EC 4.2.1.47). Catalysed by GDPmannose 4,6-dehydratase: gmd (SbBS512_E1179).
2) GDP-4-dehydro-6-deoxy-D-mannose <=> GDP-L-fucose. GDP-L-fucose + NADP+ <=> GDP-4-dehydro-6-deoxy-D-mannose + NADPH + H+ (R05692, EC 1.1.1.271). Catalysed by GDP-L-fucose synthase: fcl (SbBS512_E1180).

[Reaction sequence 73]
1) UDP-glucose <=> UDP-glucuronate. UDP-glucose + H2O + 2 NAD+ <=> UDP-glucuronate + 2 NADH + 2 H+ (R00286, EC 1.1.1.22). Catalysed by UDPglucose 6-dehydrogenase: SbBS512_E1203.
2) UDP-glucuronate <=> UDP-D-galacturonate (R01385, EC 5.1.3.6). Catalysed by UDP-glucuronate 4-epimerase: SbBS512_E1204.

[Reaction sequence 74]
1) UDP-N-acetyl-alpha-D-glucosamine <=> UDP-N-acetyl-D-mannosamine (R00420, EC 5.1.3.14). Catalysed by UDP-N-acetylglucosamine 2-epimerase (non-hydrolysing): SbBS512_E4135.
2) UDP-N-acetyl-D-mannosamine <=> UDP-N-acetyl-D-mannosaminouronate. UDP-N-acetyl-D-mannosamine + 2 NAD+ + H2O <=> UDP-N-acetyl-D-mannosaminouronate + 2 NADH + 2 H+ (R03317, EC 1.1.1.336). Catalysed by UDP-N-acetyl-D-mannosaminuronic acid dehydrogenase: wecC (SbBS512_E4134).

[Reaction sequence 75 (genes listed for only part of it)]
1) Acetyl-CoA <=> Pyruvate. Reaction R01196 (ydbK), as in the alternative to steps 1-3 of reaction sequence 52. Alternatively: Reaction R10866 (ydbK), as in the alternative to steps 1-3 of reaction sequence 52.
2) Pyruvate <=> Phosphoenolpyruvate. ATP + Pyruvate + H2O <=> AMP + Phosphoenolpyruvate + Orthophosphate (R00199, EC 2.7.9.2). Catalysed by pyruvate, water dikinase: ppsA (SbBS512_E1905).
3) Phosphoenolpyruvate <=> Oxaloacetate. Orthophosphate + Oxaloacetate <=> H2O + Phosphoenolpyruvate + CO2 (R00345, EC 4.1.1.31). Catalysed by phosphoenolpyruvate carboxylase: ppc (SbBS512_E4442).
4) Oxaloacetate <=> (S)-Malate. Reaction R00342 (mdh), as in step 10 of reaction sequence 3.
5) (S)-Malate <=> Fumarate. Reaction R01082 (SbBS512_E1876, fumA, fumC, SbBS512_E3359), as in step 9 of reaction sequence 3.
6) Fumarate <=> Succinate. Reaction R02164 (sdhA, sdhB, sdhC, sdhD, frdA, frdB, frdC, frdD), as in step 8 of reaction sequence 3.
7) Succinate <=> Succinyl-CoA. Reaction R00405 (sucD, sucC), as in step 7 of reaction sequence 3.
8) Succinyl-CoA <=> 2-Oxoglutarate. Reaction R01197. No gene is listed for this step.
9) 2-Oxoglutarate <=> Isocitrate. Reaction R00267 (icd), as in step 3 of reaction sequence 3.
10) Isocitrate <=> cis-Aconitate. Reaction R01900 (acnB), as in step 2 of reaction sequence 3.
11) cis-Aconitate <=> Citrate. Reaction R01325 (acnB), as in step 2 of reaction sequence 3.
12) Citrate <=> (3S)-Citryl-CoA. Reaction R01322. No gene is listed for this step.
13) (3S)-Citryl-CoA <=> Oxaloacetate + Acetyl-CoA. Reaction R00354. No gene is listed for this step.

[Reaction sequence 76 (genes listed for only part of it)]
1) Sulfur-carrier protein <=> Adenylyl-[sulfur-carrier protein]. Reaction R07459. No gene is listed for this step.
2) Adenylyl-[sulfur-carrier protein] <=> Thiocarboxy-[sulfur-carrier protein]. [Enzyme]-S-sulfanylcysteine + Adenylyl-[sulfur-carrier protein] + Reduced acceptor <=> AMP + Thiocarboxy-[sulfur-carrier protein] + [Enzyme]-cysteine + Acceptor (R07461, EC 2.8.1.4). Catalysed by tRNA uracil 4-sulfurtransferase: thiI (SbBS512_E0345).
3) New starting compound: L-Tyrosine <=> Iminoglycine. L-Tyrosine + S-Adenosyl-L-methionine + Reduced acceptor <=> Iminoglycine + 4-Cresol + 5'-Deoxyadenosine + L-Methionine + Acceptor (R10246, EC 4.1.99.19). Catalysed by 2-iminoacetate synthase: thiH (SbBS512_E4480).
4) 1-Deoxy-D-xylulose 5-phosphate + Iminoglycine + Thiocarboxy-[sulfur-carrier protein] <=> 2-[(2R,5Z)-2-Carboxy-4-methylthiazol-5(2H)-ylidene]ethyl phosphate. 1-Deoxy-D-xylulose 5-phosphate + Iminoglycine + Thiocarboxy-[sulfur-carrier protein] <=> 2-[(2R,5Z)-2-Carboxy-4-methylthiazol-5(2H)-ylidene]ethyl phosphate + Sulfur-carrier protein + 2 H2O (R10247, EC 2.8.1.10). Catalysed by thiazole synthase: thiG (SbBS512_E4481).
5) 2-[(2R,5Z)-2-Carboxy-4-methylthiazol-5(2H)-ylidene]ethyl phosphate <=> 2-(2-Carboxy-4-methylthiazol-5-yl)ethyl phosphate. Reaction R09977. No gene is listed for this step.
6) New starting compound: Aminoimidazole ribotide <=> 4-Amino-2-methyl-5-(phosphooxymethyl)pyrimidine. Aminoimidazole ribotide + S-Adenosyl-L-methionine <=> 4-Amino-2-methyl-5-(phosphooxymethyl)pyrimidine + 5'-Deoxyadenosine + L-Methionine + Formate + CO (R03472, EC 4.1.99.17). Catalysed by phosphomethylpyrimidine synthase: thiC (SbBS512_E4485).
7) 4-Amino-2-methyl-5-(phosphooxymethyl)pyrimidine <=> 4-Amino-5-hydroxymethyl-2-methylpyrimidine diphosphate. Reaction R04509 (thiD), as in step 3 of reaction sequence 57.
8) 4-Amino-5-hydroxymethyl-2-methylpyrimidine diphosphate + 2-(2-Carboxy-4-methylthiazol-5-yl)ethyl phosphate <=> Thiamin monophosphate. 4-Amino-5-hydroxymethyl-2-methylpyrimidine diphosphate + 2-(2-Carboxy-4-methylthiazol-5-yl)ethyl phosphate <=> Thiamin monophosphate + Diphosphate + CO2 (R10712, EC 2.5.1.3). Catalysed by thiamine-phosphate pyrophosphorylase: thiE.
9) Thiamin monophosphate <=> Thiamin diphosphate. ATP + Thiamin monophosphate <=> ADP + Thiamin diphosphate (R00617, EC 2.7.4.16). Catalysed by thiamine-monophosphate kinase: thiL (SbBS512_E0338).

[Reaction sequence 77 (genes listed for only part of it)]
1) Oxaloacetate + Propanoyl-CoA <=> 2-Methylcitrate. Reaction R00931. No gene is listed for this step.
2) 2-Methylcitrate <=> 2-Methyl-trans-aconitate. Reaction R11263. No gene is listed for this step.
3) 2-Methyl-trans-aconitate <=> (Z)-But-2-ene-1,2,3-tricarboxylate. Reaction R11264. No gene is listed for this step.
4) (Z)-But-2-ene-1,2,3-tricarboxylate <=> (2S,3R)-3-Hydroxybutane-1,2,3-tricarboxylate. (2S,3R)-3-Hydroxybutane-1,2,3-tricarboxylate <=> (Z)-But-2-ene-1,2,3-tricarboxylate + H2O (R04425, EC 4.2.1.99). Catalysed by aconitate hydratase 2 / 2-methylisocitrate dehydratase: acnB.
5) (2S,3R)-3-Hydroxybutane-1,2,3-tricarboxylate <=> Succinate. (2S,3R)-3-Hydroxybutane-1,2,3-tricarboxylate <=> Pyruvate + Succinate (R00409, EC 4.1.3.30). Catalysed by isocitrate/methylisocitrate lyase: aceA.
6) Succinate <=> Fumarate. Reaction R02164 (sdhA, sdhB, sdhC, sdhD, frdA, frdB, frdC, frdD), as in step 8 of reaction sequence 3.
7) Fumarate <=> (S)-Malate. Reaction R01082 (SbBS512_E1876, fumA, fumC, SbBS512_E3359), as in step 9 of reaction sequence 3.
8) (S)-Malate <=> Oxaloacetate. Reaction R00342 (mdh), as in step 10 of reaction sequence 3. Alternatively: Reaction R00361 (mqo), as in step 10 of reaction sequence 3.

[Reaction sequence 78]
1) Ascorbate <=> L-Ascorbate 6-phosphate. Protein N(pi)-phospho-L-histidine + Ascorbate <=> Protein histidine + L-Ascorbate 6-phosphate (R07671, EC 2.7.1.194). Catalysed by ascorbate PTS system EIIA or EIIAB component: ulaC (SbBS512_E4725); ascorbate PTS system EIIB component: ulaB (SbBS512_E4724).
2) L-Ascorbate 6-phosphate <=> 3-Dehydro-L-gulonate 6-phosphate. L-Ascorbate 6-phosphate + H2O <=> 3-Dehydro-L-gulonate 6-phosphate (R07677, EC 3.1.1.-). Catalysed by L-ascorbate 6-phosphate lactonase: SbBS512_E4722.
3) 3-Dehydro-L-gulonate 6-phosphate <=> L-Xylulose 5-phosphate. 3-Dehydro-L-gulonate 6-phosphate + H+ <=> L-Xylulose 5-phosphate + CO2 (R07125, EC 4.1.1.85). Catalysed by 3-dehydro-L-gulonate-6-phosphate decarboxylase: SbBS512_E4726.
4) L-Xylulose 5-phosphate <=> L-Ribulose 5-phosphate. L-Ribulose 5-phosphate <=> L-Xylulose 5-phosphate (R03244, EC 5.1.3.22). Catalysed by L-ribulose-5-phosphate 3-epimerase: ulaE (SbBS512_E4727).
5) L-Ribulose 5-phosphate <=> D-Xylulose 5-phosphate (R05850, EC 5.1.3.4). Catalysed by L-ribulose-5-phosphate 4-epimerase: araD (SbBS512_E0053), ulaF (SbBS512_E4728).

[Reaction sequence 79]
1) L-Glutamate <=> 4-Aminobutanoate. L-Glutamate <=> 4-Aminobutanoate + CO2 (R00261, EC 4.1.1.15). Catalysed by glutamate decarboxylase: gadB.
2) 4-Aminobutanoate <=> Succinate semialdehyde. 4-Aminobutanoate + 2-Oxoglutarate <=> Succinate semialdehyde + L-Glutamate (R01648, EC 2.6.1.19). Catalysed by 4-aminobutyrate aminotransferase: gabT1 (SbBS512_E1538).
3) Succinate semialdehyde <=> Succinate. Succinate semialdehyde + NAD+ + H2O <=> Succinate + NADH + H+ (R00713, EC 1.2.1.16, 1.2.1.24). Catalysed by succinate-semialdehyde dehydrogenase: SbBS512_E1681. Alternatively: Succinate semialdehyde + NADP+ + H2O <=> Succinate + NADPH + H+ (R00714, EC 1.2.1.16). Catalysed by succinate-semialdehyde dehydrogenase: SbBS512_E1681.

[Reaction sequence 80 (genes listed for only part of it)]
1) Putrescine <=> gamma-L-Glutamylputrescine. ATP + L-Glutamate + Putrescine <=> ADP + Orthophosphate + gamma-L-Glutamylputrescine (R07414, EC 6.3.1.11). Catalysed by gamma-glutamylputrescine synthase: puuA (SbBS512_E1533).
2) gamma-L-Glutamylputrescine <=> gamma-Glutamyl-gamma-aminobutyraldehyde. gamma-L-Glutamylputrescine + H2O + Oxygen <=> gamma-Glutamyl-gamma-aminobutyraldehyde + Ammonia + Hydrogen peroxide (R07415, EC 1.4.3.-). Catalysed by gamma-glutamylputrescine oxidase: puuB (SbBS512_E1537).
3) gamma-Glutamyl-gamma-aminobutyraldehyde <=> 4-(L-gamma-Glutamylamino)butanoate. gamma-Glutamyl-gamma-aminobutyraldehyde + NAD+ + H2O <=> 4-(L-gamma-Glutamylamino)butanoate + NADH + H+ (R07417, EC 1.2.1.99). Catalysed by 4-(gamma-glutamylamino)butanal dehydrogenase: puuC (SbBS512_E1536). Alternatively: gamma-Glutamyl-gamma-aminobutyraldehyde + NADP+ + H2O <=> 4-(L-gamma-Glutamylamino)butanoate + NADPH + H+ (R07418, EC 1.2.1.99). Catalysed by 4-(gamma-glutamylamino)butanal dehydrogenase: puuC.
4) 4-(L-gamma-Glutamylamino)butanoate <=> 4-Aminobutanoate. Reaction R07419. No gene is listed for this step.

[Reaction sequence 81 (genes listed for only part of it)]
1) L-Aspartate <=> Iminoaspartate. Reaction R00481 or R07410 or R07407. No gene is listed for this step.
2) Iminoaspartate <=> Quinolinate. Quinolinate + 2 H2O + Orthophosphate <=> Iminoaspartate + Glycerone phosphate (R04292, EC 2.5.1.72). Catalysed by quinolinate synthase: nadA (SbBS512_E0671).
3) Quinolinate <=> Nicotinate D-ribonucleotide. Nicotinate D-ribonucleotide + Diphosphate + CO2 <=> Quinolinate + 5-Phospho-alpha-D-ribose 1-diphosphate (R03348, EC 2.4.2.19). Catalysed by nicotinate-nucleotide pyrophosphorylase (carboxylating): nadC (SbBS512_E0102).
4) Nicotinate D-ribonucleotide <=> Deamino-NAD+. ATP + Nicotinate D-ribonucleotide <=> Diphosphate + Deamino-NAD+ (R03005, EC 2.7.7.1, 2.7.7.18). Catalysed by nicotinate-nucleotide adenylyltransferase: nadD (SbBS512_E0612); HTH-type transcriptional regulator, transcriptional repressor of NAD biosynthesis genes: nadR (SbBS512_E4937).
5) Deamino-NAD+ <=> NAD+. ATP + Deamino-NAD+ + Ammonia <=> AMP + Diphosphate + NAD+ (R00189, EC 6.3.1.5). Catalysed by NAD+ synthase: nadE (SbBS512_E1984).

[Reaction sequence 82 (genes listed for only part of it)]
1) UDP-glucose <=> UDP-glucuronate. Reaction R00286 (SbBS512_E1203), as in step 1 of reaction sequence 73.
2) UDP-glucuronate <=> UDP-L-Ara4O. UDP-glucuronate + NAD+ <=> UDP-L-Ara4O + CO2 + NADH + H+ (R07658, EC 1.1.1.305). Catalysed by UDP-4-amino-4-deoxy-L-arabinose formyltransferase / UDP-glucuronic acid dehydrogenase (UDP-4-keto-hexauronic acid decarboxylating): arnA (SbBS512_E2631).
3) UDP-L-Ara4O <=> UDP-L-Ara4N. Reaction R07659. No gene is listed for this step.
4) UDP-L-Ara4N <=> UDP-L-Ara4FN. 10-Formyltetrahydrofolate + UDP-L-Ara4N <=> Tetrahydrofolate + UDP-L-Ara4FN (R07660, EC 2.1.2.13). Catalysed by UDP-4-amino-4-deoxy-L-arabinose formyltransferase / UDP-glucuronic acid dehydrogenase (UDP-4-keto-hexauronic acid decarboxylating): arnA.
5) UDP-L-Ara4FN <=> Undecaprenyl phosphate alpha-L-Ara4FN. Reaction R07661. No gene is listed for this step.
6) Undecaprenyl phosphate alpha-L-Ara4FN <=> Undecaprenyl phosphate alpha-L-Ara4N. Undecaprenyl phosphate alpha-L-Ara4FN + H2O <=> Undecaprenyl phosphate alpha-L-Ara4N + Formate (R07662, EC 3.5.1.-). Catalysed by undecaprenyl phosphate-alpha-L-ara4FN deformylase: SbBS512_E2632.

[Reaction sequence 83 (genes listed for only part of it)]
1) AMP <=> IMP. Reaction R00181. No gene is listed for this step.
2) IMP <=> Inosine. IMP + H2O <=> Inosine + Orthophosphate (R01126, EC 3.1.3.5, 3.1.3.-). Catalysed by 5'-nucleotidase: nagD (SbBS512_E0576); 5'/3'-nucleotidase: surE (SbBS512_E3130); 5'-nucleotidase / UDP-sugar diphosphatase: SbBS512_A0223, ushA (SbBS512_E0415); GMP/IMP 5'-nucleotidase: SbBS512_E3777.
3) From the substrate of step 1: AMP <=> Adenosine. AMP + H2O <=> Adenosine + Orthophosphate (R00183, EC 3.1.3.5). Catalysed by 5'-nucleotidase: nagD; 5'/3'-nucleotidase: surE; 5'-nucleotidase / UDP-sugar diphosphatase: SbBS512_A0223, ushA.
4) Adenosine <=> Inosine. Adenosine + H2O <=> Inosine + Ammonia (R01560, EC 3.5.4.4). Catalysed by adenosine deaminase: add (SbBS512_E1811); purine-nucleoside/S-methyl-5'-thioadenosine phosphorylase / adenosine deaminase: SbBS512_E2974.
5) Inosine <=> Hypoxanthine. Inosine + Orthophosphate <=> Hypoxanthine + alpha-D-Ribose 1-phosphate (R01863, EC 2.4.2.1). Catalysed by purine-nucleoside phosphorylase: deoD (SbBS512_E4931); purine-nucleoside/S-methyl-5'-thioadenosine phosphorylase / adenosine deaminase: SbBS512_E2974; purine/pyrimidine-nucleoside phosphorylase: SbBS512_E0308.
6) Hypoxanthine <=> Xanthine. Reaction R01768 or R01769. No gene is listed for this step.
7) Xanthine <=> Urate. Reaction R02103 or R02107. No gene is listed for this step.

[Reaction sequence 84 (genes listed for only part of it)]
1) Tetrahydrofolate <=> 5,10-Methylenetetrahydrofolate. 5,10-Methylenetetrahydrofolate + Glycine + H2O <=> Tetrahydrofolate + L-Serine (R00945, EC 2.1.2.1). Catalysed by glycine hydroxymethyltransferase: glyA (SbBS512_E2916).
2) 5,10-Methylenetetrahydrofolate <=> 5,10-Methenyltetrahydrofolate. 5,10-Methylenetetrahydrofolate + NADP+ <=> 5,10-Methenyltetrahydrofolate + NADPH (R01220, EC 1.5.1.5). Catalysed by methylenetetrahydrofolate dehydrogenase (NADP+) / methenyltetrahydrofolate cyclohydrolase: folD (SbBS512_E0445).
3) 5,10-Methenyltetrahydrofolate <=> 10-Formyltetrahydrofolate. 5,10-Methenyltetrahydrofolate + H2O <=> 10-Formyltetrahydrofolate + H+ (R01655, EC 3.5.4.9). Catalysed by methylenetetrahydrofolate dehydrogenase (NADP+) / methenyltetrahydrofolate cyclohydrolase: folD.
4) 10-Formyltetrahydrofolate <=> Tetrahydrofolate. Reaction R00943. No gene is listed for this step.

[Reaction sequence 85 (genes listed for only part of it)]
1) Pyruvate <=> (R)-2-Methylmalate. Reaction R07399. No gene is listed for this step.
2) (R)-2-Methylmalate <=> 2-Methylmaleate. (R)-2-Methylmalate <=> 2-Methylmaleate + H2O (R03896, EC 4.2.1.35). Catalysed by 3-isopropylmalate/(R)-2-methylmalate dehydratase large subunit: leuC; 3-isopropylmalate/(R)-2-methylmalate dehydratase small subunit: leuD.
3) 2-Methylmaleate <=> D-erythro-3-Methylmalate. 2-Methylmaleate + H2O <=> D-erythro-3-Methylmalate (R03898, EC 4.2.1.35). Catalysed by 3-isopropylmalate/(R)-2-methylmalate dehydratase large subunit: leuC; 3-isopropylmalate/(R)-2-methylmalate dehydratase small subunit: leuD.
4) D-erythro-3-Methylmalate <=> 2-Oxobutanoate. 2-Oxobutanoate + CO2 + NADH + H+ <=> D-erythro-3-Methylmalate + NAD+ (R00994, EC 1.1.1.85). Catalysed by 3-isopropylmalate dehydrogenase: leuB.

[Reaction sequence 86 (genes listed for only part of it)]
1) L-Methionine <=> S-Adenosyl-L-methionine. Orthophosphate + Diphosphate + S-Adenosyl-L-methionine <=> ATP + L-Methionine + H2O (R00177, EC 2.5.1.6). Catalysed by S-adenosylmethionine synthetase: metK (SbBS512_E3374).
2) S-Adenosyl-L-methionine <=> S-Adenosyl-L-homocysteine. Reaction R10404. No gene is listed for this step.
3) S-Adenosyl-L-homocysteine <=> S-Ribosyl-L-homocysteine. S-Adenosyl-L-homocysteine + H2O <=> S-Ribosyl-L-homocysteine + Adenine (R00194, EC 3.2.2.9). Catalysed by adenosylhomocysteine nucleosidase: mtnN (SbBS512_E0151).
4) S-Ribosyl-L-homocysteine <=> L-Homocysteine. S-Ribosyl-L-homocysteine <=> (S)-4,5-Dihydroxypentane-2,3-dione + L-Homocysteine (R01291, EC 4.4.1.21). Catalysed by S-ribosylhomocysteine lyase: luxS (SbBS512_E3189).
5) L-Homocysteine <=> L-Cystathionine. Reaction R10305. No gene is listed for this step.
6) L-Cystathionine <=> L-Cysteine. Reaction R01001. No gene is listed for this step.

[Reaction sequence 87 (genes listed for only part of it)]
1) GMP <=> Guanosine. GMP + H2O <=> Guanosine + Orthophosphate (R01227, EC 3.1.3.5, 3.1.3.-). Catalysed by 5'-nucleotidase: nagD; 5'/3'-nucleotidase: surE; 5'-nucleotidase / UDP-sugar diphosphatase: SbBS512_A0223, ushA; GMP/IMP 5'-nucleotidase: SbBS512_E3777.
2) Guanosine <=> Guanine. Guanosine + Orthophosphate <=> Guanine + alpha-D-Ribose 1-phosphate (R02147, EC 2.4.2.1). Catalysed by purine-nucleoside phosphorylase: deoD; purine-nucleoside/S-methyl-5'-thioadenosine phosphorylase / adenosine deaminase: SbBS512_E2974; purine/pyrimidine-nucleoside phosphorylase: SbBS512_E0308.
3) Guanine <=> Xanthine. Reaction R01676. No gene is listed for this step.
4) Xanthine <=> Urate. Reaction R02103 or R02107. No gene is listed for this step.

[Reaction sequence 88 (genes listed for only part of it)]
1) Sedoheptulose 7-phosphate <=> D-glycero-alpha-D-manno-Heptose 7-phosphate (R09769, EC 5.3.1.28). Catalysed by D-sedoheptulose 7-phosphate isomerase: gmhA.
2) D-glycero-alpha-D-manno-Heptose 7-phosphate <=> D-glycero-alpha-D-manno-Heptose 1,7-bisphosphate. Reaction R09770. No gene is listed for this step.
3) D-glycero-alpha-D-manno-Heptose 1,7-bisphosphate <=> D-glycero-alpha-D-manno-Heptose 1-phosphate. D-glycero-alpha-D-manno-Heptose 1,7-bisphosphate + H2O <=> D-glycero-alpha-D-manno-Heptose 1-phosphate + Orthophosphate (R09771, EC 3.1.3.83). Catalysed by D-glycero-D-manno-heptose 1,7-bisphosphate phosphatase: SbBS512_E0194.
4) D-glycero-alpha-D-manno-Heptose 1-phosphate <=> GDP-D-glycero-alpha-D-manno-heptose. Reaction R09772. No gene is listed for this step.

[Reaction sequence 89 (genes listed for only part of it)]
1) 6-Sulfo-beta-D-quinovose <=> 6-Deoxy-6-sulfo-D-fructose. Reaction R10765. No gene is listed for this step.
2) 6-Deoxy-6-sulfo-D-fructose <=> 6-Deoxy-6-sulfo-D-fructose 1-phosphate. ATP + 6-Deoxy-6-sulfo-D-fructose <=> ADP + 6-Deoxy-6-sulfo-D-fructose 1-phosphate (R10970, EC 2.7.1.184). Catalysed by sulfofructose kinase: SbBS512_E4349.
3) 6-Deoxy-6-sulfo-D-fructose 1-phosphate <=> (2S)-3-Sulfolactaldehyde. 6-Deoxy-6-sulfo-D-fructose 1-phosphate <=> Glycerone phosphate + (2S)-3-Sulfolactaldehyde (R10760, EC 4.1.2.57). Catalysed by sulfofructosephosphate aldolase: SbBS512_E4351.
4) (2S)-3-Sulfolactaldehyde <=> (2S)-2,3-Dihydroxypropane-1-sulfonate. Reaction R10719. No gene is listed for this step.

[Further reactions]
  3-Oxopropanoate <=> 3-Hydroxypropanoate. 3-Hydroxypropanoate + NADP+ <=> 3-Oxopropanoate + NADPH + H+ (R09289, EC 1.1.1.-). Catalysed by 3-hydroxy acid dehydrogenase / malonic semialdehyde reductase: SbBS512_E1701.
  3-Hydroxypropionyl-CoA <=> Propenoyl-CoA. 3-Hydroxypropionyl-CoA <=> Propenoyl-CoA + H2O (R03045, EC 4.2.1.17). Catalysed by 3-hydroxyacyl-CoA dehydrogenase / enoyl-CoA hydratase / 3-hydroxybutyryl-CoA epimerase: fadJ; 3-hydroxyacyl-CoA dehydrogenase / enoyl-CoA hydratase / 3-hydroxybutyryl-CoA epimerase / enoyl-CoA isomerase: fadB.
  Propenoyl-CoA <=> Propanoyl-CoA. Propanoyl-CoA + NADP+ <=> Propenoyl-CoA + NADPH + H+ (R00919, EC 1.3.1.-). Catalysed by acrylyl-CoA reductase (NADPH): SbBS512_E3285.
  Acetaldehyde <=> Acetyl-CoA. Acetaldehyde + CoA + NAD+ <=> Acetyl-CoA + NADH + H+ (R00228, EC 1.2.1.10). Catalysed by aldehyde dehydrogenase: eutE (SbBS512_E2821); acetaldehyde dehydrogenase / alcohol dehydrogenase: adhE (SbBS512_E1406).
  3-Oxo-OPC8-CoA <=> OPC6-CoA. OPC6-CoA + Acetyl-CoA <=> CoA + 3-Oxo-OPC8-CoA (R07891, EC 2.3.1.16). Catalysed by acetyl-CoA acyltransferase: fadI, fadA.
  3-Oxo-OPC6-CoA <=> OPC4-CoA. OPC4-CoA + Acetyl-CoA <=> CoA + 3-Oxo-OPC6-CoA (R07895, EC 2.3.1.16). Catalysed by acetyl-CoA acyltransferase: fadI, fadA.
  3-Oxo-OPC4-CoA <=> (+)-7-Isojasmonic acid CoA. (+)-7-Isojasmonic acid CoA + Acetyl-CoA <=> CoA + 3-Oxo-OPC4-CoA (R07899, EC 2.3.1.16). Catalysed by acetyl-CoA acyltransferase: fadI, fadA.
  2-Oxoglutarate <=> L-Glutamate. L-Glutamate + NADP+ + H2O <=> 2-Oxoglutarate + Ammonia + NADPH + H+ (R00248, EC 1.4.1.13, 1.4.1.4). Catalysed by glutamate dehydrogenase (NADP+): gdhA (SbBS512_E2014); glutamate synthase (NADPH) large chain: gltB (SbBS512_E3558); glutamate synthase (NADPH) small chain: gltD (SbBS512_E3557).
  D-Erythrose 4-phosphate + Glycerone phosphate <=> Sedoheptulose 1,7-bisphosphate. Sedoheptulose 1,7-bisphosphate <=> Glycerone phosphate + D-Erythrose 4-phosphate (R01829, EC 4.1.2.13). Catalysed by fructose-bisphosphate aldolase, class II: fbaA; fructose-bisphosphate aldolase, class I: fbaB.
  5'-Methylthioadenosine <=> 5-Methylthio-D-ribose. 5'-Methylthioadenosine + H2O <=> Adenine + 5-Methylthio-D-ribose (R01401, EC 3.2.2.9). Catalysed by adenosylhomocysteine nucleosidase: mtnN.
  5'-Methylthioadenosine <=> S-Methyl-5-thio-D-ribose 1-phosphate. 5'-Methylthioadenosine + Orthophosphate <=> Adenine + S-Methyl-5-thio-D-ribose 1-phosphate (R01402, EC 2.4.2.28). Catalysed by purine-nucleoside/S-methyl-5'-thioadenosine phosphorylase / adenosine deaminase: SbBS512_E2974.
  4-Methylthio-2-oxobutanoic acid <=> L-Methionine. 4-Methylthio-2-oxobutanoic acid + L-Glutamate <=> L-Methionine + 2-Oxoglutarate (R07396, EC 2.6.1.57). Catalysed by aromatic-amino-acid transaminase: tyrB.
  trans-Anhydromevalonate 5-phosphate <=> Isopentenyl phosphate. trans-Anhydromevalonate 5-phosphate <=> Isopentenyl phosphate + CO2 (R12895, EC 4.1.1.126). Catalysed by flavin prenyltransferase: ubiX.
  Glutarate + 2-Oxoglutarate <=> (S)-2-Hydroxyglutarate + Succinate. Glutarate + 2-Oxoglutarate + Oxygen <=> (S)-2-Hydroxyglutarate + Succinate + CO2 (R12216, EC 1.14.11.64). Catalysed by glutarate dioxygenase: SbBS512_E3222.
  (S)-2-Hydroxyglutarate <=> 2-Oxoglutarate. (S)-2-Hydroxyglutarate + Quinone <=> 2-Oxoglutarate + Hydroquinone (R12217, EC 1.1.5.13). Catalysed by (S)-2-hydroxyglutarate dehydrogenase: SbBS512_E3221.
  L-Lysine <=> D-Lysine (R00460, EC 5.1.1.10). Catalysed by amino-acid racemase: SbBS512_E3023.

Name of this pathway: Metabolic pathways - Shigella boydii CDC 3083-94 (serotype 18)
KEGG pathway sbc01100
